A KEGG organism pathway
Organism: Anaeromicropila herbilytica (Prokaryotes > Bacteria > Clostridia > Anaeromicropila)
Genes are placed on KEGG's reference pathway by orthology. The organism may not use every step.

Reactions:
Nitrogen => Ammonia. 16 ATP + Nitrogen + 8 Reduced ferredoxin + 8 H+ + 16 H2O <=> 16 Orthophosphate + 16 ADP + 8 Oxidized ferredoxin + 2 Ammonia + Hydrogen (R05185, EC 1.18.6.1). Catalysed by nitrogenase molybdenum-iron protein alpha chain: nifD (bsdtb5_41610); nitrogenase iron protein NifH: nifH (bsdtb5_41640); nitrogenase molybdenum-iron protein beta chain: nifK (bsdtb5_41600).

The pathway described above: Nitrogen cycle - Anaeromicropila herbilytica
KEGG pathway ahb01310
Class: Pathway map

This map is essentially the same as map00910 Nitrogen metabolism, but an emphasis here is how chemical compounds are transformed as a biogeochemical cycle and how different microorganisms are involved in specific transformation processes represented by KEGG module M numbers. They include: nitrogen fixation of converting atmospheric nitrogen to ammonia by diazotrophs, such as Rhizobium and Klebsiella, nitrification or oxidation of ammonia to nitrite and nitrate by denitrifying bacteria, such as Nitrosospira, denitrification or reduction of nitrate ultimately to molecular nitrogen by denitrifying bacteria, such as Pseudomonas, dissimilatory nitrate reduction from nitrate to ammonia by many bacteria including Enterobacteria, and annamox or anaerobic ammonium oxidation for conversion of nitrite and ammonium ion directly to molecular nitrogen by certain Planctomycetota. In the nitrogen cycle, eukaryotes are involved only in the energy-consuming assimilatory nitrate reduction. More details of organism groups responsible for each transformation step can be viewed from Taxonomy mapping.

Modules complete in this genome:
Nitrogen fixation, nitrogen => ammonia (M00175)
